Path2Models BMID000000142056: Propanoate metabolism
Organism: Desulfovibrio piezophilus (strain DSM 21447 / JCM 15486 / C1TLV30)
8 reactions and 9 genes.
The model assigns no subsystems; reactions are grouped by the KEGG pathway of their KEGG reaction, so a group may be only a fragment of its pathway. Arrows are two-way because the pipeline did not curate directions.

reaction | equation | compartment | EC | gene rule | PMID
Acetyl-CoA:carbon-dioxide ligase (ADP-forming) | H(+) + malonyl-CoA(5-) + ADP + phosphate <-> acetyl-CoA(4-) + ATP + bicarbonate | intracellular | 6.4.1.2 | BN4_10265 | -
ATP:propanoate adenylyltransferase | H(+) + ATP + propionate <-> diphosphate(3-) + propanoyl-AMP(1-) | intracellular | 2.8.3.1, 6.2.1.1, 6.2.1.17 | BN4_12054 or BN4_12384 or BN4_12584 | -
Propionyladenylate:CoA propionyltransferase | H(+) + AMP + propionyl-CoA(4-) <-> CoA + propanoyl-AMP(1-) | intracellular | 6.2.1.1, 6.2.1.17 | BN4_12054 or BN4_12384 or BN4_12584 | -
ATP:propanoate phosphotransferase | ATP + propionate <-> propanoyl phosphate + ADP | intracellular | 2.7.2.1, 2.7.2.15 | BN4_10593 or BN4_20327 | -
propanoyl-CoA:phosphate propanoyltransferase | CoA + propanoyl phosphate <-> propionyl-CoA(4-) + phosphate | intracellular | 2.3.1.8, 2.3.1.n10 | BN4_20326 | -
propanoyl-CoA:formate C-propanoyltransferase | formate + propionyl-CoA(4-) <-> CoA + 2-oxobutanoate | intracellular | 2.3.1.54 | BN4_11150 | -
Succinate:CoA ligase (ADP-forming) | ADP + phosphate + succinyl-CoA(5-) <-> CoA + succinate(2-) + ATP | intracellular | 6.2.1.4, 6.2.1.5 | BN4_10415 | -
Succinate:CoA ligase (GDP-forming) | H(+) + CoA + succinate(2-) + GTP <-> GDP(2-) + phosphate + succinyl-CoA(5-) | intracellular | 6.2.1.4 | BN4_10415 | -